# Cardiolipin Biosynthesis CL(18:4(6Z,9Z,12Z,15Z)/18:1(9Z)/22:5(7Z,10Z,13Z,16Z,19Z)/16:0) (SMP0219799)

Organism: Homo sapiens
Category: Metabolite Pathway / Metabolic

## Summary
Cardiolipin (CL) is an important component of the inner mitochondrial membrane where it constitutes about 20% of the total lipid composition. It is essential for the optimal function of numerous enzymes that are involved in mitochondrial energy metabolism (Wikipedia). Cardiolipin biosynthesis occurs mainly in the mitochondria, but there also exists an alternative synthesis route for CDP-diacylglycerol that takes place in the endoplasmic reticulum. This second route may supplement this pathway. All membrane-localized enzymes are coloured dark green in the image. First, dihydroxyacetone phosphate (or glycerone phosphate) from glycolysis is used by the cytosolic enzyme glycerol-3-phosphate dehydrogenase [NAD(+)] to synthesize sn-glycerol 3-phosphate. Second, the mitochondrial outer membrane enzyme glycerol-3-phosphate acyltransferase esterifies an acyl-group to the sn-1 position of sn-glycerol 3-phosphate to form 1-acyl-sn-glycerol 3-phosphate (lysophosphatidic acid or LPA). Third, the enzyme 1-acyl-sn-glycerol-3-phosphate acyltransferase converts LPA into phosphatidic acid (PA or 1,2-diacyl-sn-glycerol 3-phosphate) by esterifying an acyl-group to the sn-2 position of the glycerol backbone. PA is then transferred to the inner mitochondrial membrane to continue cardiolipin synthesis. Fourth, magnesium-dependent phosphatidate cytidylyltransferase catalyzes the conversion of PA into CDP-diacylglycerol. Fifth, CDP-diacylglycerol--glycerol-3-phosphate 3-phosphatidyltransferase synthesizes phosphatidylglycerophosphate (PGP). Sixth, phosphatidylglycerophosphatase and protein-tyrosine phosphatase dephosphorylates PGP to form phosphatidylglycerol (PG). Last, cardiolipin synthase catalyzes the synthesis of cardiolipin by transferring a phosphatidyl group from a second CDP-diacylglycerol to PG. It requires a divalent metal cation cofactor.

## Reactions among these elements
1. Dihydroxyacetone phosphate + NADH => Glycerol 3-phosphate + NAD; catalysed by Glycerol-3-phosphate dehydrogenase [NAD(+)], cytoplasmic (GPD1)
2. Stearidonoyl-CoA + Glycerol 3-phosphate => Coenzyme A + LysoPA(18:4(6Z,9Z,12Z,15Z)/0:0); catalysed by Glycerol-3-phosphate acyltransferase (GPAM)

## Proteins
Glycerol-3-phosphate dehydrogenase [NAD(+)], cytoplasmic (GPD1, P21695); 1-Acyl-sn-glycerol-3-phosphate acyltransferase epsilon (AGPAT5, Q9NUQ2); Phosphatidate cytidylyltransferase 2 (CDS2, O95674); CDP-diacylglycerol--glycerol-3-phosphate 3-phosphatidyltransferase, mitochondrial (PGS1, Q32NB8); Phosphatidylglycerophosphatase and protein-tyrosine phosphatase 1 (PTPMT1, Q8WUK0); Cardiolipin synthase (CRLS1, Q9UJA2); Glycerol-3-phosphate acyltransferase

## Genes in the diagram
GPAM

## Metabolites
CDP-DG(22:5(7Z,10Z,13Z,16Z,19Z)/16:0); Coenzyme A; Cytidine monophosphate; Cytidine triphosphate; Dihydroxyacetone phosphate; Glycerol 3-phosphate; Hydrogen Ion; LysoPA(18:4(6Z,9Z,12Z,15Z)/0:0); NAD; NADH; Oleoyl-CoA; PA(18:4(6Z,9Z,12Z,15Z)/18:1(9Z)); PG(16:0/16:0); Phosphate; Pyrophosphate; Stearidonoyl-CoA; Water

## References
PMID 16678169, PMID 21173190, PMID 22409430, PMID 16460752, PMID 24549054, PMID 7772607, PMID 14702039, PMID 17974005